3-chlorocatechol degradation II (ortho) in an organism or community that the file does not name
Subsystem of SGB_006 (petemeng/metagenomics-best-practices), a genome-scale metabolic model of an organism or community that the file does not name. It holds 3 reactions and 7 genes.

1. 3-oxoadipate:NAD+ oxidoreductase, EC 1.3.1.32
   H+ + NADH + Maleylacetate → NAD + 3-Oxoadipate  (cytosol)
   Genes: SGB_006__k141_14579_1 or SGB_006__k141_18916_3 or SGB_006__k141_37182_3 or SGB_006__k141_39141_5 or SGB_006__k141_42288_2 or SGB_006__k141_51712_1 or SGB_006__k141_51712_3

2. 3-oxoadipate:NADP+ oxidoreductase, EC 1.3.1.32
   H+ + NADPH + Maleylacetate → NADP + 3-Oxoadipate  (cytosol)
   Genes: SGB_006__k141_14579_1 or SGB_006__k141_18916_3 or SGB_006__k141_37182_3 or SGB_006__k141_39141_5 or SGB_006__k141_42288_2 or SGB_006__k141_51712_1 or SGB_006__k141_51712_3

3. maleylacetate reductase, EC 1.3.1.32
   H+ + NADH + 5-Methylmaleylacetate → NAD + 2-Methyl-3-oxoadipate  (cytosol)
   Genes: SGB_006__k141_14579_1 or SGB_006__k141_18916_3 or SGB_006__k141_37182_3 or SGB_006__k141_39141_5 or SGB_006__k141_42288_2 or SGB_006__k141_51712_1 or SGB_006__k141_51712_3